human_transport,_mitochondrial (matthiaskoenig/hepatonet2), a genome-scale metabolic model of Homo sapiens: subsystems with one or two reactions
The model file names no subsystems; reactions are grouped by the subsystem or pathway that their identifiers have in BiGG, VMH, KEGG or MetaCyc, so a group may be only a fragment of its pathway.

Folate Metabolism
1. Formimidoyltransferase cyclodeaminase reversible, EC 4.3.1.4
   5-Formiminotetrahydrofolate + 2 H+ <-> 5,10-Methenyltetrahydrofolate + Ammonium  (cytosol)
   Genes: FTCD or FTCD

Carnitine shuttle
1. Carnitine transferase
   Coenzyme A + Vaccenyl carnitine <-> L-Carnitine + Vaccenyl coenzyme A  (mitochondria)
   Genes: CRAT or CPT2